Aminosugar metabolism in Acinetobacter baumannii AB900
Subsystem of AGORA2 Acinetobacter baumannii AB900, a genome-scale metabolic model of Acinetobacter baumannii AB900, version 2.01. It holds 7 reactions and 7 genes.

1. Glutamine-Fructose-6-Phosphate Transaminase (GF6PTA), EC 2.6.1.16
   D-Fructose 6-phosphate + L-glutamine → D-Glucosamine 6-phosphate + L-glutamate  (cytosol)
   Genes: 557601.3.2073.peg
   MetaNetX MNXR100107

2. UDP-N-Acetylglucosamine Diphosphorylase (UAGDP), EC 2.7.7.23
   N-Acetyl-D-glucosamine 1-phosphate + H+ + UTP → Diphosphate + UDP-N-acetyl-alpha-D-glucosamine(2-)  (cytosol)
   Genes: 557601.3.2074_5_4.peg
   MetaNetX MNXR105033

3. UDP-N-acetylglucosamine 2-epimerase (UAG2E), EC 5.1.3.14
   UDP-N-acetyl-alpha-D-glucosamine(2-) ⇌ UDP-N-acetyl-D-mannosamine  (cytosol)
   Genes: ABBFB_RS02165
   MetaNetX MNXR55976

4. UDP-N-acetyl-D-glucosamine 2-epimerase (Hydrolysis) (UAG2EMA), EC 3.2.1.183, 5.1.3.14, 5.1.3.7
   H2O + UDP-N-acetyl-alpha-D-glucosamine(2-) ⇌ N-acetyl-D-mannosamine + H+ + UDP  (cytosol)
   Genes: ABBFB_RS02165
   KEGG R00414; MetaNetX MNXR105025

5. UDP-N-Acetylglucosamine 4-Epimerase (UAG4E), EC 5.1.3.7
   UDP-N-acetyl-alpha-D-glucosamine(2-) ⇌ UDP-N-acetyl-D-galactosamine(2-)  (cytosol)
   Genes: ABBFB_RS15605 or ABBFB_RS04725
   MetaNetX MNXR55978

6. UDP-N-acetylglucosamine acyltransferase (UAGAAT), EC 2.3.1.129
   (R)-3-Hydroxytetradecanoyl-[acyl-carrier protein] + UDP-N-acetyl-alpha-D-glucosamine(2-) ⇌ acyl carrier protein + UDP-3-O-(3-hydroxytetradecanoyl)-N-acetylglucosamine  (cytosol)
   Genes: ABBFB_RS04845
   MetaNetX MNXR38095

7. UDP-N-acetylglucosamine 1-carboxyvinyltransferase (EC 2.5.1.7) (UAGCVT_r)
   Phosphoenolpyruvate + UDP-N-acetyl-alpha-D-glucosamine(2-) ⇌ phosphate + UDP-N-acetyl-3-O-(1-carboxyvinyl)-D-glucosamine  (cytosol)
   Genes: ABBFB_RS03615
   MetaNetX MNXR55980

Genes: 557601.3.2073.peg, ABBFB_RS02165, ABBFB_RS15605, ABBFB_RS04725, ABBFB_RS04845, ABBFB_RS03615, 557601.3.2074_5_4.peg